One subsystem of SRR9274662.asm1 (Gibbons-Lab/2021_microbiome_course_data), a genome-scale metabolic model of an organism or community that the file does not name: 16 reactions and 19 genes.
The model file names no subsystems; reactions are grouped by the subsystem or pathway that their identifiers have in BiGG, VMH, KEGG or MetaCyc, so a group may be only a fragment of its pathway.

1. AADb
   Acetate + ATP <-> Acetyl-adenylate + Diphosphate  (cytosol)
   Genes: k141_34_78

2. AADa
   Acetyl-adenylate + Coenzyme A <-> Acetyl-CoA + AMP  (cytosol)
   Genes: k141_34_78

3. Acetaldehyde dehydrogenase (acetylating), EC 1.2.1.10
   Acetaldehyde + Coenzyme A + Nicotinamide adenine dinucleotide <-> Acetyl-CoA + H+ + Nicotinamide adenine dinucleotide - reduced  (cytosol)
   Genes: k141_63_50

4. Phosphotransacetylase, EC 2.3.1.8
   Acetyl-CoA + Phosphate <-> Acetyl phosphate + Coenzyme A  (cytosol)
   Genes: k141_105_174 or k141_34_112

5. Acetate kinase, EC 2.7.2.1, 2.7.2.15
   Acetate + ATP <-> Acetyl phosphate + ADP  (cytosol)
   Genes: k141_34_111 or k141_85_93

6. Succinyl-CoA:acetate CoA transferase, EC 2.8.3.18
   Acetate + Succinyl-CoA <-> Acetyl-CoA + Succinate  (cytosol)
   Genes: k141_35_41

7. Acetyl-CoA synthetase, EC 6.2.1.1
   Acetate + ATP + Coenzyme A -> Acetyl-CoA + AMP + Diphosphate  (cytosol)
   Genes: k141_34_78

8. Aldose reductase (acetol)
   Acetol cytosol + H+ + Nicotinamide adenine dinucleotide phosphate - reduced -> (S)-Propane-1,2-diol + Nicotinamide adenine dinucleotide phosphate  (cytosol)
   Genes: k141_92_60

9. D-lactate dehydrogenase, EC 1.1.1.28
   D-Lactate + Nicotinamide adenine dinucleotide <-> H+ + Nicotinamide adenine dinucleotide - reduced + Pyruvate  (cytosol)
   Genes: k141_109_139

10. Pyruvate formate lyase, EC 2.3.1.54
   Coenzyme A + Pyruvate -> Acetyl-CoA + Formate  (cytosol)
   Genes: k141_109_115 or k141_109_116 or (k141_109_115 and k141_109_116)

11. Pyruvate flavodoxin oxidoreductase, EC 1.2.7.-, 1.2.7.1
   Coenzyme A + Flavodoxin (oxidized) - obsolete + H+ + Pyruvate -> Acetyl-CoA + CO2 + Flavodoxin (reduced) - obsolete  (cytosol)
   Genes: k141_23_156

12. Sodium transport out via ABC system, EC 3.6.3.15, 3.6.3.7
   ATP [cytosol] + H2O [cytosol] + Sodium [cytosol] -> ADP [cytosol] + H+ [cytosol] + Sodium [extracellular space] + Phosphate [cytosol]
   Genes: k141_85_61 or (k141_92_200 and k141_92_201)

13. Oxaloacetate decarboxylase, EC 1.1.1.38, 1.1.1.40, 4.1.1.3
   H+ + Oxaloacetate -> CO2 + Pyruvate  (cytosol)
   Genes: k141_105_174 or k141_63_34 or (k141_63_34 and k141_63_35)

14. Oxaloacetate decarboxylase sodium pump
   H+ [cytosol] + 2 Sodium [cytosol] + Oxaloacetate [cytosol] -> CO2 [cytosol] + 2 Sodium [periplasm] + Pyruvate [cytosol]
   Genes: k141_63_34 and k141_90_29

15. Alcohol dehydrogenase  reverse rxn  acetaldehyde   ethanol, EC 1.1.1.1, 1.1.1.71
   Acetaldehyde + H+ + Nicotinamide adenine dinucleotide - reduced <-> Ethanol + Nicotinamide adenine dinucleotide  (cytosol)
   Genes: k141_105_279

16. Alcohol dehydrogenase (ethanol), EC 1.1.1.1, 1.1.1.71
   Ethanol + Nicotinamide adenine dinucleotide <-> Acetaldehyde + H+ + Nicotinamide adenine dinucleotide - reduced  (cytosol)
   Genes: k141_105_279

Genes: k141_34_78, k141_63_50, k141_34_111, k141_85_93, k141_105_279, k141_92_60, k141_109_139, k141_85_61, k141_92_200, k141_92_201, k141_105_174, k141_63_34, k141_63_35, k141_90_29, k141_109_115, k141_109_116, k141_23_156, k141_34_112, k141_35_41

Subsystem: Pyruvate metabolism